Arginine and proline metabolism in Acinetobacter soli
Subsystem of KBase model GCF_001953195.1, a genome-scale metabolic model of Acinetobacter soli. It holds 24 reactions and 29 genes.
The model file names no subsystems; reactions are grouped by the subsystem or pathway that their identifiers have in BiGG, VMH, KEGG or MetaCyc, so a group may be only a fragment of its pathway.

1. Proline dehydrogenase, EC 1.5.99.8
   FAD + L-Proline <-> FADH2 + 1-Pyrroline-5-carboxylate  (cytosol)
   Genes: BEN76_RS04445

2. L-Proline:NADP+ 5-oxidoreductase, EC 1.5.1.2
   NADP + L-Proline <-> NADPH + 2 H+ + 1-Pyrroline-5-carboxylate  (cytosol)
   Genes: BEN76_RS10325

3. L-Proline:NAD+ 5-oxidoreductase, EC 1.5.1.2
   NAD + L-Proline <-> NADH + 2 H+ + 1-Pyrroline-5-carboxylate  (cytosol)
   Genes: BEN76_RS10325

4. N2-Acetyl-L-ornithine:2-oxoglutarate aminotransferase, EC 2.6.1.11
   2-Oxoglutarate + N-Acetylornithine <-> L-Glutamate + 2-Acetamido-5-oxopentanoate  (cytosol)
   Genes: BEN76_RS07610

5. N2-succinyl-L-ornithine:2-oxoglutarate 5-aminotransferase, EC 2.6.1.13, 2.6.1.81
   2-Oxoglutarate + N2-Succinyl-L-ornithine <-> L-Glutamate + N-Succinyl-L-glutamate 5-semialdehyde  (cytosol)
   Genes: BEN76_RS16560 and BEN76_RS09770

6. ATP:L-glutamate 5-phosphotransferase, EC 2.7.2.11
   ATP + L-Glutamate <-> ADP + L-Glutamyl 5-phosphate  (cytosol)
   Genes: BEN76_RS01720

7. L-glutamate-5-semialdehyde:NADP+ 5-oxidoreductase (phosphorylating), EC 1.2.1.41
   NADPH + H+ + L-Glutamyl 5-phosphate -> NADP + Phosphate + L-Glutamate5-semialdehyde  (cytosol)
   Genes: BEN76_RS15670

8. L-glutamate 5-semialdehyde dehydratase (spontaneous)
   L-Glutamate5-semialdehyde -> H2O + H+ + 1-Pyrroline-5-carboxylate  (cytosol)

9. L-Glutamate 5-semialdehyde:NAD+ oxidoreductase, EC 1.2.1.88, 1.5.1.12
   H2O + NAD + L-Glutamate5-semialdehyde -> NADH + L-Glutamate + 2 H+  (cytosol)
   Genes: BEN76_RS04445

10. Acetyl-CoA:L-glutamate N-acetyltransferase, EC 2.3.1.1
   Acetyl-CoA + L-Glutamate -> CoA + H+ + N-Acetyl-L-glutamate  (cytosol)
   Genes: BEN76_RS16160 and BEN76_RS13435

11. N2-Acetyl-L-ornithine:L-glutamate N-acetyltransferase, EC 2.3.1.35
   L-Glutamate + N-Acetylornithine <-> Ornithine + N-Acetyl-L-glutamate  (cytosol)
   Genes: BEN76_RS16160

12. Carbamoyl-phosphate:L-ornithine carbamoyltransferase, EC 2.1.3.3
   Ornithine + Carbamoylphosphate -> Phosphate + H+ + Citrulline  (cytosol)
   Genes: BEN76_RS07110

13. L-ornithine carboxy-lyase (putrescine-forming), EC 4.1.1.17
   Ornithine + H+ -> CO2 + Putrescine  (cytosol)

14. ATP:N-acetyl-L-glutamate 5-phosphotransferase, EC 2.7.2.8
   ATP + N-Acetyl-L-glutamate <-> ADP + n-acetylglutamyl-phosphate  (cytosol)
   Genes: BEN76_RS09105

15. N-acetyl-L-glutamate-5-semialdehyde:NADP+ 5-oxidoreductase (phosphrylating), EC 1.2.1.38
   NADPH + H+ + n-acetylglutamyl-phosphate -> NADP + Phosphate + 2-Acetamido-5-oxopentanoate  (cytosol)
   Genes: BEN76_RS07135

16. N-succinyl-L-glutamate amidohydrolase, EC 3.5.1.96
   H2O + N-Succinyl-L-glutamate <-> L-Glutamate + Succinate  (cytosol)
   Genes: BEN76_RS16540 and BEN76_RS09750

17. N-succinyl-L-glutamate 5-semialdehyde:NAD+ oxidoreductase, EC 1.2.1.-, 1.2.1.71
   H2O + NAD + N-Succinyl-L-glutamate 5-semialdehyde -> NADH + 2 H+ + N-Succinyl-L-glutamate  (cytosol)
   Genes: BEN76_RS16550 and BEN76_RS09760

18. 4-Guanidinobutanamide amidohydrolase, EC 3.5.1.4
   H2O + 4-Guanidinobutanamide -> NH3 + 4-Guanidinobutanoate  (cytosol)
   Genes: BEN76_RS11670

19. succinyl-CoA:L-arginine N2-succinyltransferase, EC 2.3.1.109
   L-Arginine + Succinyl-CoA -> CoA + H+ + N2-Succinyl-L-arginine  (cytosol)
   Genes: BEN76_RS09765 and BEN76_RS16555

20. N2-succinyl-L-arginine iminohydrolase (decarboxylating), EC 2.6.1.69, 3.5.3.23
   2 H2O + 2 H+ + N2-Succinyl-L-arginine -> CO2 + 2 NH3 + N2-Succinyl-L-ornithine  (cytosol)
   Genes: BEN76_RS09755 and BEN76_RS16545

21. trans-4-Hydroxy-L-proline:(acceptor) oxidoreductase, EC 1.5.-.-
   FAD + trans-4-Hydroxy-L-proline <-> FADH2 + 3-Hydroxy-L-1-pyrroline-5-carboxylate  (cytosol)
   Genes: BEN76_RS04445

22. 4-Aminobutyraldehyde:NAD+ oxidoreductase, EC 1.2.1.3
   H2O + NADP + 4-Aminobutanal -> NADPH + 2 H+ + GABA  (cytosol)
   Genes: BEN76_RS16490 and BEN76_RS04895 and BEN76_RS15880 and BEN76_RS02100 and BEN76_RS05995 and BEN76_RS08645 and BEN76_RS08970

23. 4-aminobutanal:NAD+ 1-oxidoreductase, EC 1.2.1.-, 1.2.1.19, 1.2.1.3
   H2O + NAD + 4-Aminobutanal -> NADH + 2 H+ + GABA  (cytosol)
   Genes: BEN76_RS16490 and BEN76_RS04895 and BEN76_RS15880 and BEN76_RS02100 and BEN76_RS05995 and BEN76_RS08645 and BEN76_RS08970

24. Urea-1-carboxylate amidohydrolase, EC 3.5.1.54
   H2O + 3 H+ + Allophanate -> 2 CO2 + 2 NH3  (cytosol)
   Genes: BEN76_RS02185